iCN718 strain model 470.773: GLN transport
Organism: Acinetobacter baumannii strain 470.773
3 reactions.

reaction | equation | compartment | EC | gene rule | PMID
L-glutamine transport via diffusion | L-Glutamine [extracellular space] → L-Glutamine [cytosol] | several | - | - | -
L-glutamine transport via ABC system | ATP C10H12N5O13P3 [cytosol] + L-Glutamine [extracellular space] + H2O [cytosol] → ADP C10H12N5O10P2 [cytosol] + L-Glutamine [cytosol] + H+ [cytosol] + Phosphate [cytosol] | several | 3.6.3.21 | - | -
L glutamine reversible transport via proton symport | L-Glutamine [extracellular space] + H+ [extracellular space] → L-Glutamine [cytosol] + H+ [cytosol] | several | - | - | -